Pathway: Biosynthesis of cofactors - Galbibacter sp. BG1
KEGG pathway gaa01240
Organism: Galbibacter sp. BG1 (Prokaryotes > Bacteria > Bacteroidota > Galbibacter)
Genes are placed on KEGG's reference pathway by orthology. The organism may not use every step.
Only part of this genome's gene assignments is listed here.
Class: Pathway map

[Pyrimidine ribonucleotide biosynthesis, UMP => UDP/UTP,CDP/CTP (module M00052, complete in this genome)]
1) UMP <=> UDP. ATP + UMP <=> ADP + UDP (R00158, EC 2.7.4.22). Catalysed by uridylate kinase: HX109_04540.
2) UDP <=> UTP. ATP + UDP <=> ADP + UTP (R00156, EC 2.7.4.6). Catalysed by nucleoside-diphosphate kinase: HX109_12110.
3) UTP => CTP. ATP + UTP + Ammonia <=> ADP + Orthophosphate + CTP (R00571, EC 6.3.4.2). Catalysed by CTP synthase: HX109_15875. Alternatively: ATP + UTP + L-Glutamine + H2O <=> ADP + Orthophosphate + CTP + L-Glutamate (R00573, EC 6.3.4.2). Catalysed by CTP synthase: HX109_15875.
4) CTP <=> CDP. ATP + CDP <=> ADP + CTP (R00570, EC 2.7.4.6). Catalysed by nucleoside-diphosphate kinase: HX109_12110.

[Pantothenate biosynthesis, valine/L-aspartate => pantothenate (module M00119, complete in this genome)]
1) L-Valine <=> 3-Methyl-2-oxobutanoic acid. L-Valine + 2-Oxoglutarate <=> 3-Methyl-2-oxobutanoic acid + L-Glutamate (R01214, EC 2.6.1.42). Catalysed by branched-chain amino acid aminotransferase: HX109_11485, HX109_11880.
2) 3-Methyl-2-oxobutanoic acid => 2-Dehydropantoate. 5,10-Methylenetetrahydrofolate + 3-Methyl-2-oxobutanoic acid + H2O <=> Tetrahydrofolate + 2-Dehydropantoate (R01226, EC 2.1.2.11). Catalysed by 3-methyl-2-oxobutanoate hydroxymethyltransferase: panB (HX109_12525).
3) 2-Dehydropantoate => (R)-Pantoate. (R)-Pantoate + NADP+ <=> 2-Dehydropantoate + NADPH + H+ (R02472, EC 1.1.1.169). Catalysed by 2-dehydropantoate 2-reductase: HX109_13380.
4) New starting compound: L-Aspartate => beta-Alanine. L-Aspartate <=> beta-Alanine + CO2 (R00489, EC 4.1.1.11). Catalysed by aspartate 1-decarboxylase: HX109_04405.
5) (R)-Pantoate + beta-Alanine => Pantothenate. ATP + (R)-Pantoate + beta-Alanine <=> AMP + Diphosphate + Pantothenate (R02473, EC 6.3.2.1). Catalysed by pantoate--beta-alanine ligase: HX109_04400.

[Coenzyme A biosynthesis, pantothenate => CoA (module M00120, complete in this genome)]
1) Pantothenate => D-4'-Phosphopantothenate. ATP + Pantothenate <=> ADP + D-4'-Phosphopantothenate (R03018, EC 2.7.1.33). Catalysed by type III pantothenate kinase: HX109_03510.
2) D-4'-Phosphopantothenate => (R)-4'-Phosphopantothenoyl-L-cysteine. CTP + D-4'-Phosphopantothenate + L-Cysteine <=> CMP + Diphosphate + (R)-4'-Phosphopantothenoyl-L-cysteine (R04231, EC 6.3.2.5). Catalysed by phosphopantothenoylcysteine decarboxylase / phosphopantothenate---cysteine ligase: coaBC (HX109_15115).
3) (R)-4'-Phosphopantothenoyl-L-cysteine => Pantetheine 4'-phosphate. (R)-4'-Phosphopantothenoyl-L-cysteine <=> Pantetheine 4'-phosphate + CO2 (R03269, EC 4.1.1.36). Catalysed by phosphopantothenoylcysteine decarboxylase / phosphopantothenate---cysteine ligase: coaBC.
4) Pantetheine 4'-phosphate => Dephospho-CoA. ATP + Pantetheine 4'-phosphate <=> Diphosphate + Dephospho-CoA (R03035, EC 2.7.7.3). Catalysed by pantetheine-phosphate adenylyltransferase: coaD (HX109_08780).
5) Dephospho-CoA => CoA. ATP + Dephospho-CoA <=> ADP + CoA (R00130, EC 2.7.1.24). Catalysed by dephospho-CoA kinase: HX109_11630.

[Biotin biosynthesis, pimeloyl-ACP/CoA => biotin (module M00123, complete in this genome)]
1) Pimeloyl-[acyl-carrier protein] => 8-Amino-7-oxononanoate. Pimeloyl-[acyl-carrier protein] + L-Alanine <=> 8-Amino-7-oxononanoate + Acyl-carrier protein + CO2 (R10124, EC 2.3.1.47). Catalysed by 8-amino-7-oxononanoate synthase: HX109_03575, HX109_11655.
2) New starting compound: Pimeloyl-CoA => 8-Amino-7-oxononanoate. Pimeloyl-CoA + L-Alanine <=> 8-Amino-7-oxononanoate + CoA + CO2 (R03210, EC 2.3.1.47). Catalysed by 8-amino-7-oxononanoate synthase: HX109_03575, HX109_11655.
3) 8-Amino-7-oxononanoate => 7,8-Diaminononanoate. S-Adenosyl-L-methionine + 8-Amino-7-oxononanoate <=> S-Adenosyl-4-methylthio-2-oxobutanoate + 7,8-Diaminononanoate (R03231, EC 2.6.1.62). Catalysed by adenosylmethionine---8-amino-7-oxononanoate aminotransferase: bioA (HX109_03585).
4) 7,8-Diaminononanoate => Dethiobiotin. ATP + 7,8-Diaminononanoate + CO2 <=> ADP + Orthophosphate + Dethiobiotin (R03182, EC 6.3.3.3). Catalysed by dethiobiotin synthetase: bioD (HX109_03580).
5) Dethiobiotin => Biotin. Dethiobiotin + Sulfur donor + 2 S-Adenosyl-L-methionine + 2 e- + 2 H+ <=> Biotin + 2 L-Methionine + 2 5'-Deoxyadenosine (R01078, EC 2.8.1.6). Catalysed by biotin synthase: bioB (HX109_07550).

[Adenine ribonucleotide biosynthesis, IMP => ADP,ATP (module M00049, complete in this genome)]
1) IMP => N6-(1,2-Dicarboxyethyl)-AMP. GTP + IMP + L-Aspartate <=> GDP + Orthophosphate + N6-(1,2-Dicarboxyethyl)-AMP (R01135, EC 6.3.4.4). Catalysed by adenylosuccinate synthase: HX109_12165.
2) N6-(1,2-Dicarboxyethyl)-AMP => AMP. N6-(1,2-Dicarboxyethyl)-AMP <=> Fumarate + AMP (R01083, EC 4.3.2.2). Catalysed by adenylosuccinate lyase: purB (HX109_01630).
3) AMP => ADP. ATP + AMP <=> 2 ADP (R00127, EC 2.7.4.3). Catalysed by adenylate kinase: HX109_03000.
4) ADP => ATP. ATP + NDP <=> ADP + Nucleoside triphosphate (R00331, EC 2.7.4.6). Catalysed by nucleoside-diphosphate kinase: HX109_12110.

[Lipoic acid biosynthesis, plants and bacteria, octanoyl-ACP => dihydrolipoyl-E2/H (module M00881, complete in this genome)]
1) Octanoyl-[acp] => [Lipoyl-carrier protein E2]-N6-octanoyl-L-lysine. Octanoyl-[acp] + Lipoyl-carrier protein E2 <=> [Lipoyl-carrier protein E2]-N6-octanoyl-L-lysine + Acyl-carrier protein (R12427, EC 2.3.1.181). Catalysed by lipoyl(octanoyl) transferase: lipB (HX109_09260).
2) [Lipoyl-carrier protein E2]-N6-octanoyl-L-lysine => Enzyme N6-(dihydrolipoyl)lysine. [Lipoyl-carrier protein E2]-N6-octanoyl-L-lysine + [Fe-S] cluster scaffold protein carrying a [4Fe-4S]2+ cluster + 2 S-Adenosyl-L-methionine + 2 Reduced [2Fe-2S] ferredoxin + 8 H+ <=> Enzyme N6-(dihydrolipoyl)lysine + [Fe-S] cluster scaffold protein + 2 Hydrogen sulfide + 4 Fe2+ + 2 L-Methionine + 2 5'-Deoxyadenosine + 2 Oxidized [2Fe-2S] ferredoxin (R12423, EC 2.8.1.8). Catalysed by lipoyl synthase: lipA (HX109_09125).
3) From the substrate of step 1: Octanoyl-[acp] => [Glycine cleavage system H]-N6-octanoyl-L-lysine. Octanoyl-[acp] + Glycine cleavage system H <=> [Glycine cleavage system H]-N6-octanoyl-L-lysine + Acyl-carrier protein (R12428, EC 2.3.1.181). Catalysed by lipoyl(octanoyl) transferase: lipB.
4) [Glycine cleavage system H]-N6-octanoyl-L-lysine => Dihydrolipoylprotein. [Glycine cleavage system H]-N6-octanoyl-L-lysine + [Fe-S] cluster scaffold protein carrying a [4Fe-4S]2+ cluster + 2 S-Adenosyl-L-methionine + 2 Reduced [2Fe-2S] ferredoxin + 8 H+ <=> Dihydrolipoylprotein + [Fe-S] cluster scaffold protein + 2 Hydrogen sulfide + 4 Fe2+ + 2 L-Methionine + 2 5'-Deoxyadenosine + 2 Oxidized [2Fe-2S] ferredoxin (R12424, EC 2.8.1.8). Catalysed by lipoyl synthase: lipA.

[Heme biosynthesis, plants and bacteria, glutamate => heme (module M00121, partly present)]
1) L-Glutamate => L-Glutamyl-tRNA(Glu). Reaction R05578.
2) L-Glutamyl-tRNA(Glu) => (S)-4-Amino-5-oxopentanoate. L-Glutamyl-tRNA(Glu) + NADPH + H+ <=> (S)-4-Amino-5-oxopentanoate + tRNA(Glu) + NADP+ (R04109, EC 1.2.1.70). Catalysed by glutamyl-tRNA reductase: hemA (HX109_06580).
3) (S)-4-Amino-5-oxopentanoate => 5-Aminolevulinate. 5-Aminolevulinate <=> (S)-4-Amino-5-oxopentanoate (R02272, EC 5.4.3.8). Catalysed by glutamate-1-semialdehyde 2,1-aminomutase: hemL (HX109_03100).
4) 5-Aminolevulinate => Porphobilinogen. 2 5-Aminolevulinate <=> Porphobilinogen + 2 H2O (R00036, EC 4.2.1.24). Catalysed by porphobilinogen synthase: hemB (HX109_06530).
5) Porphobilinogen => Hydroxymethylbilane. 4 Porphobilinogen + H2O <=> Hydroxymethylbilane + 4 Ammonia (R00084, EC 2.5.1.61). Catalysed by hydroxymethylbilane synthase: hemC (HX109_06575).
6) Hydroxymethylbilane => Uroporphyrinogen III. Hydroxymethylbilane <=> Uroporphyrinogen III + H2O (R03165, EC 4.2.1.75). Catalysed by uroporphyrinogen-III synthase: HX109_05620, HX109_06560.
7) Uroporphyrinogen III => Coproporphyrinogen III. Uroporphyrinogen III <=> Coproporphyrinogen III + 4 CO2 (R03197, EC 4.1.1.37). Catalysed by uroporphyrinogen decarboxylase: hemE (HX109_06555).
8) Coproporphyrinogen III => Protoporphyrinogen IX. Coproporphyrinogen III + Oxygen <=> Protoporphyrinogen IX + 2 CO2 + 2 H2O (R03220, EC 1.3.3.3). Catalysed by coproporphyrinogen III oxidase: hemF (HX109_06540). Alternatively: Coproporphyrinogen III + 2 S-Adenosyl-L-methionine <=> Protoporphyrinogen IX + 2 CO2 + 2 L-Methionine + 2 5'-Deoxyadenosine (R06895, EC 1.3.98.3). Catalysed by oxygen-independent coproporphyrinogen III oxidase: hemN (HX109_03180).
9) Protoporphyrinogen IX => Protoporphyrin. Reaction R03222 or R09489 or R12605.
10) Protoporphyrin => Heme. Protoporphyrin + Fe2+ <=> Heme + 2 H+ (R00310, EC 4.98.1.1). Catalysed by protoporphyrin/coproporphyrin ferrochelatase: hemH (HX109_06595).

[Riboflavin biosynthesis, plants and bacteria, GTP => riboflavin/FMN/FAD (module M00125, partly present)]
1) GTP => 2,5-Diamino-6-(5-phospho-D-ribosylamino)pyrimidin-4(3H)-one. GTP + 4 H2O <=> Formate + 2,5-Diamino-6-(5-phospho-D-ribosylamino)pyrimidin-4(3H)-one + 2 Orthophosphate (R00425, EC 3.5.4.25). Catalysed by 3,4-dihydroxy 2-butanone 4-phosphate synthase / GTP cyclohydrolase II: ribB (HX109_13260).
2) 2,5-Diamino-6-(5-phospho-D-ribosylamino)pyrimidin-4(3H)-one => 5-Amino-6-(5'-phosphoribosylamino)uracil. 2,5-Diamino-6-(5-phospho-D-ribosylamino)pyrimidin-4(3H)-one + H2O <=> 5-Amino-6-(5'-phosphoribosylamino)uracil + Ammonia (R03459, EC 3.5.4.26). Catalysed by diaminohydroxyphosphoribosylaminopyrimidine deaminase / 5-amino-6-(5-phosphoribosylamino)uracil reductase: ribD (HX109_01300).
3) 5-Amino-6-(5'-phosphoribosylamino)uracil => 5-Amino-6-(5'-phospho-D-ribitylamino)uracil. 5-Amino-6-(5'-phospho-D-ribitylamino)uracil + NADP+ <=> 5-Amino-6-(5'-phosphoribosylamino)uracil + NADPH + H+ (R03458, EC 1.1.1.193). Catalysed by diaminohydroxyphosphoribosylaminopyrimidine deaminase / 5-amino-6-(5-phosphoribosylamino)uracil reductase: ribD.
4) 5-Amino-6-(5'-phospho-D-ribitylamino)uracil => 5-Amino-6-(1-D-ribitylamino)uracil. Reaction R07280.
5) New starting compound: D-Ribulose 5-phosphate => L-3,4-Dihydroxybutan-2-one 4-phosphate. D-Ribulose 5-phosphate <=> L-3,4-Dihydroxybutan-2-one 4-phosphate + Formate (R07281, EC 4.1.99.12). Catalysed by 3,4-dihydroxy 2-butanone 4-phosphate synthase / GTP cyclohydrolase II: ribB.
6) 5-Amino-6-(1-D-ribitylamino)uracil + L-3,4-Dihydroxybutan-2-one 4-phosphate => 6,7-Dimethyl-8-(D-ribityl)lumazine. 5-Amino-6-(1-D-ribitylamino)uracil + L-3,4-Dihydroxybutan-2-one 4-phosphate <=> 6,7-Dimethyl-8-(D-ribityl)lumazine + 2 H2O + Orthophosphate (R04457, EC 2.5.1.78). Catalysed by 6,7-dimethyl-8-ribityllumazine synthase: HX109_01245.
7) 6,7-Dimethyl-8-(D-ribityl)lumazine => Riboflavin. 2 6,7-Dimethyl-8-(D-ribityl)lumazine <=> Riboflavin + 5-Amino-6-(1-D-ribitylamino)uracil (R00066, EC 2.5.1.9). Catalysed by riboflavin synthase: HX109_05825.
8) Riboflavin => FMN. ATP + Riboflavin <=> ADP + FMN (R00549, EC 2.7.1.26). Catalysed by riboflavin kinase / FMN adenylyltransferase: HX109_07990.
9) FMN => FAD. ATP + FMN <=> Diphosphate + FAD (R00161, EC 2.7.7.2). Catalysed by riboflavin kinase / FMN adenylyltransferase: HX109_07990.

[Pimeloyl-ACP biosynthesis, BioC-BioH pathway, malonyl-ACP => pimeloyl-ACP (module M00572, partly present)]
1) Malonyl-[acyl-carrier protein] => Malonyl-[acp] methyl ester. Reaction R09543.
2) Malonyl-[acp] methyl ester => 3-Ketoglutaryl-[acp] methyl ester. Malonyl-[acp] methyl ester + Malonyl-[acyl-carrier protein] <=> 3-Ketoglutaryl-[acp] methyl ester + CO2 + Acyl-carrier protein (R10115, EC 2.3.1.179, 2.3.1.41). Catalysed by 3-oxoacyl-[acyl-carrier-protein] synthase I: HX109_13940; 3-oxoacyl-[acyl-carrier-protein] synthase II: fabF (HX109_04705).
3) 3-Ketoglutaryl-[acp] methyl ester => 3-Hydroxyglutaryl-[acp] methyl ester. 3-Ketoglutaryl-[acp] methyl ester + NADPH + H+ <=> 3-Hydroxyglutaryl-[acp] methyl ester + NADP+ (R10116, EC 1.1.1.100). Catalysed by 3-oxoacyl-[acyl-carrier protein] reductase: fabG (HX109_14775).
4) 3-Hydroxyglutaryl-[acp] methyl ester => Enoylglutaryl-[acp] methyl ester. 3-Hydroxyglutaryl-[acp] methyl ester <=> Enoylglutaryl-[acp] methyl ester + H2O (R10117, EC 4.2.1.59). Catalysed by 3-hydroxyacyl-[acyl-carrier-protein] dehydratase: HX109_13945.
5) Enoylglutaryl-[acp] methyl ester => Glutaryl-[acp] methyl ester. Enoylglutaryl-[acp] methyl ester + NADPH + H+ <=> Glutaryl-[acp] methyl ester + NADP+ (R10118, EC 1.3.1.10). Catalysed by enoyl-[acyl-carrier protein] reductase I: HX109_11615.
6) Glutaryl-[acp] methyl ester => 3-Ketopimeloyl-[acp] methyl ester. Glutaryl-[acp] methyl ester + Malonyl-[acyl-carrier protein] <=> 3-Ketopimeloyl-[acp] methyl ester + CO2 + Acyl-carrier protein (R10119, EC 2.3.1.179, 2.3.1.41). Catalysed by 3-oxoacyl-[acyl-carrier-protein] synthase I: HX109_13940; 3-oxoacyl-[acyl-carrier-protein] synthase II: fabF.
7) 3-Ketopimeloyl-[acp] methyl ester => 3-Hydroxypimeloyl-[acp] methyl ester. 3-Ketopimeloyl-[acp] methyl ester + NADPH + H+ <=> 3-Hydroxypimeloyl-[acp] methyl ester + NADP+ (R10120, EC 1.1.1.100). Catalysed by 3-oxoacyl-[acyl-carrier protein] reductase: fabG.
8) 3-Hydroxypimeloyl-[acp] methyl ester => Enoylpimeloyl-[acp] methyl ester. 3-Hydroxypimeloyl-[acp] methyl ester <=> Enoylpimeloyl-[acp] methyl ester + H2O (R10121, EC 4.2.1.59). Catalysed by 3-hydroxyacyl-[acyl-carrier-protein] dehydratase: HX109_13945.
9) Enoylpimeloyl-[acp] methyl ester => Pimeloyl-[acyl-carrier protein] methyl ester. Enoylpimeloyl-[acp] methyl ester + NADPH + H+ <=> Pimeloyl-[acyl-carrier protein] methyl ester + NADP+ (R10122, EC 1.3.1.10). Catalysed by enoyl-[acyl-carrier protein] reductase I: HX109_11615.
10) Pimeloyl-[acyl-carrier protein] methyl ester => Pimeloyl-[acyl-carrier protein]. Reaction R09725.

[Tetrahydrofolate biosynthesis, GTP => THF (module M00126, partly present)]
1) GTP => Formamidopyrimidine nucleoside triphosphate. GTP + H2O <=> Formamidopyrimidine nucleoside triphosphate (R00428, EC 3.5.4.16). Catalysed by GTP cyclohydrolase IA: folE (HX109_11140), folE (HX109_16080).
2) Formamidopyrimidine nucleoside triphosphate => 2,5-Diaminopyrimidine nucleoside triphosphate. Formamidopyrimidine nucleoside triphosphate + H2O <=> 2,5-Diaminopyrimidine nucleoside triphosphate + Formate (R05046, EC 3.5.4.16). Catalysed by GTP cyclohydrolase IA: folE.
3) 2,5-Diaminopyrimidine nucleoside triphosphate <=> 2,5-Diamino-6-(5'-triphosphoryl-3',4'-trihydroxy-2'-oxopentyl)-amino-4-oxopyrimidine (R05048, EC 3.5.4.16). Catalysed by GTP cyclohydrolase IA: folE.
4) 2,5-Diamino-6-(5'-triphosphoryl-3',4'-trihydroxy-2'-oxopentyl)-amino-4-oxopyrimidine => 7,8-Dihydroneopterin 3'-triphosphate. 7,8-Dihydroneopterin 3'-triphosphate + H2O <=> 2,5-Diamino-6-(5'-triphosphoryl-3',4'-trihydroxy-2'-oxopentyl)-amino-4-oxopyrimidine (R04639, EC 3.5.4.16). Catalysed by GTP cyclohydrolase IA: folE.
5) 7,8-Dihydroneopterin 3'-triphosphate => Dihydroneopterin phosphate. Reaction R04638.
6) Dihydroneopterin phosphate => 7,8-Dihydroneopterin. Reaction R04621.
- Alternative to steps 5-6: 7,8-Dihydroneopterin 3'-triphosphate => 7,8-Dihydroneopterin. 7,8-Dihydroneopterin 3'-triphosphate + 3 H2O <=> 7,8-Dihydroneopterin + 3 Orthophosphate (R04620, EC 3.1.3.1). Catalysed by alkaline phosphatase D: HX109_14055, HX109_15745.
7) 7,8-Dihydroneopterin => 6-(Hydroxymethyl)-7,8-dihydropterin. 7,8-Dihydroneopterin <=> Glycolaldehyde + 6-(Hydroxymethyl)-7,8-dihydropterin (R03504, EC 4.1.2.25). Catalysed by 7,8-dihydroneopterin aldolase/epimerase/oxygenase: folB (HX109_05145).
8) 6-(Hydroxymethyl)-7,8-dihydropterin => 6-Hydroxymethyl-7,8-dihydropterin diphosphate. Reaction R03503.
9) From the product of step 7: 6-(Hydroxymethyl)-7,8-dihydropterin => Dihydropteroate. 6-(Hydroxymethyl)-7,8-dihydropterin + 4-Aminobenzoate <=> Dihydropteroate + H2O (R03066, EC 2.5.1.15). Catalysed by dihydropteroate synthase: folP (HX109_10305).
10) From the product of step 8: 6-Hydroxymethyl-7,8-dihydropterin diphosphate => Dihydropteroate. 6-Hydroxymethyl-7,8-dihydropterin diphosphate + 4-Aminobenzoate <=> Diphosphate + Dihydropteroate (R03067, EC 2.5.1.15). Catalysed by dihydropteroate synthase: folP.
11) Dihydropteroate => Dihydrofolate. ATP + Dihydropteroate + L-Glutamate <=> ADP + Orthophosphate + Dihydrofolate (R02237, EC 6.3.2.12, 6.3.2.17). Catalysed by dihydrofolate synthase / folylpolyglutamate synthase: HX109_08325.
12) Dihydrofolate <=> Tetrahydrofolate. Tetrahydrofolate + NAD+ <=> Dihydrofolate + NADH + H+ (R00936, EC 1.5.1.3). Catalysed by dihydrofolate reductase: HX109_08580. Alternatively: Tetrahydrofolate + NADP+ <=> Dihydrofolate + NADPH + H+ (R00939, EC 1.5.1.3). Catalysed by dihydrofolate reductase: HX109_08580.

[Menaquinone biosynthesis, chorismate (+ polyprenyl-PP) => menaquinol (module M00116, partly present)]
1) Chorismate <=> Isochorismate. Reaction R01717.
2) Isochorismate => 2-Succinyl-5-enolpyruvyl-6-hydroxy-3-cyclohexene-1-carboxylate. Isochorismate + 2-Oxoglutarate <=> 2-Succinyl-5-enolpyruvyl-6-hydroxy-3-cyclohexene-1-carboxylate + CO2 (R08165, EC 2.2.1.9). Catalysed by 2-succinyl-5-enolpyruvyl-6-hydroxy-3-cyclohexene-1-carboxylate synthase: HX109_13470.
3) 2-Succinyl-5-enolpyruvyl-6-hydroxy-3-cyclohexene-1-carboxylate => (1R,6R)-6-Hydroxy-2-succinylcyclohexa-2,4-diene-1-carboxylate. Reaction R08166.
4) (1R,6R)-6-Hydroxy-2-succinylcyclohexa-2,4-diene-1-carboxylate => 2-Succinylbenzoate. 2-Succinylbenzoate + H2O <=> (1R,6R)-6-Hydroxy-2-succinylcyclohexa-2,4-diene-1-carboxylate (R04031, EC 4.2.1.113). Catalysed by o-succinylbenzoate synthase: HX109_15675.
5) 2-Succinylbenzoate => 2-Succinylbenzoyl-CoA. ATP + 2-Succinylbenzoate + CoA <=> AMP + Diphosphate + 2-Succinylbenzoyl-CoA (R04030, EC 6.2.1.26). Catalysed by o-succinylbenzoate---CoA ligase: HX109_15665.
6) 2-Succinylbenzoyl-CoA => 1,4-Dihydroxy-2-naphthoyl-CoA. 2-Succinylbenzoyl-CoA <=> 1,4-Dihydroxy-2-naphthoyl-CoA + H2O (R07263, EC 4.1.3.36). Catalysed by naphthoate synthase: HX109_13485.
7) 1,4-Dihydroxy-2-naphthoyl-CoA => 1,4-Dihydroxy-2-naphthoate. 1,4-Dihydroxy-2-naphthoyl-CoA + H2O <=> 1,4-Dihydroxy-2-naphthoate + CoA (R07262, EC 3.1.2.28). Catalysed by 1,4-dihydroxy-2-naphthoyl-CoA hydrolase: HX109_13460.
8) 1,4-Dihydroxy-2-naphthoate + all-trans-Polyprenyl diphosphate => Demethylmenaquinol. all-trans-Polyprenyl diphosphate + 1,4-Dihydroxy-2-naphthoate <=> Demethylmenaquinol + Diphosphate + CO2 (R10757, EC 2.5.1.74). Catalysed by 1,4-dihydroxy-2-naphthoate polyprenyltransferase: menA (HX109_13495).
9) Demethylmenaquinol => Menaquinol. Demethylmenaquinol + S-Adenosyl-L-methionine <=> Menaquinol + S-Adenosyl-L-homocysteine (R09736, EC 2.1.1.163). Catalysed by demethylmenaquinone methyltransferase / 2-methoxy-6-polyprenyl-1,4-benzoquinol methylase: ubiE (HX109_09935).

[Siroheme biosynthesis, glutamyl-tRNA => siroheme (module M00846, partly present)]
1) L-Glutamyl-tRNA(Glu) => (S)-4-Amino-5-oxopentanoate. Reaction R04109 (hemA), as in step 2 of module M00121.
2) (S)-4-Amino-5-oxopentanoate => 5-Aminolevulinate. Reaction R02272 (hemL), as in step 3 of module M00121.
3) 5-Aminolevulinate => Porphobilinogen. Reaction R00036 (hemB), as in step 4 of module M00121.
4) Porphobilinogen => Hydroxymethylbilane. Reaction R00084 (hemC), as in step 5 of module M00121.
5) Hydroxymethylbilane => Uroporphyrinogen III. Reaction R03165 (HX109_05620, HX109_06560), as in step 6 of module M00121.
6) Uroporphyrinogen III => Precorrin 2. 2 S-Adenosyl-L-methionine + Uroporphyrinogen III <=> 2 S-Adenosyl-L-homocysteine + Precorrin 2 (R03194, EC 2.1.1.107). Catalysed by uroporphyrin-III C-methyltransferase: cobA (HX109_09415).
7) Precorrin 2 => Sirohydrochlorin. Precorrin 2 + NAD+ <=> Sirohydrochlorin + NADH + H+ (R03947, EC 1.3.1.76). Catalysed by precorrin-2 dehydrogenase: HX109_09420.
8) Sirohydrochlorin => Siroheme. Reaction R02864.

[NAD biosynthesis, tryptophan => quinolinate => NAD (module M00912, partly present)]
1) L-Tryptophan => L-Formylkynurenine. L-Tryptophan + Oxygen <=> L-Formylkynurenine (R00678, EC 1.13.11.11). Catalysed by tryptophan 2,3-dioxygenase: HX109_07255.
2) L-Formylkynurenine => L-Kynurenine. Reaction R01959.
3) L-Kynurenine => 3-Hydroxy-L-kynurenine. L-Kynurenine + Oxygen + NADPH + H+ <=> 3-Hydroxy-L-kynurenine + NADP+ + H2O (R01960, EC 1.14.13.9). Catalysed by kynurenine 3-monooxygenase: HX109_09080.
4) 3-Hydroxy-L-kynurenine => 3-Hydroxyanthranilate. 3-Hydroxy-L-kynurenine + H2O <=> 3-Hydroxyanthranilate + L-Alanine (R02668, EC 3.7.1.3). Catalysed by kynureninase: kynU (HX109_01065).
5) 3-Hydroxyanthranilate => 2-Amino-3-carboxymuconate semialdehyde. 3-Hydroxyanthranilate + Oxygen <=> 2-Amino-3-carboxymuconate semialdehyde (R02665, EC 1.13.11.6). Catalysed by 3-hydroxyanthranilate 3,4-dioxygenase: HX109_06950.
6) 2-Amino-3-carboxymuconate semialdehyde => Quinolinate. Quinolinate + H2O <=> 2-Amino-3-carboxymuconate semialdehyde (R04293). Non-enzymatic.
7) Quinolinate => Nicotinate D-ribonucleotide. Nicotinate D-ribonucleotide + Diphosphate + CO2 <=> Quinolinate + 5-Phospho-alpha-D-ribose 1-diphosphate (R03348, EC 2.4.2.19). Catalysed by nicotinate-nucleotide pyrophosphorylase (carboxylating): nadC (HX109_13755).
8) Nicotinate D-ribonucleotide => Deamino-NAD+. ATP + Nicotinate D-ribonucleotide <=> Diphosphate + Deamino-NAD+ (R03005, EC 2.7.7.18). Catalysed by nicotinate-nucleotide adenylyltransferase: HX109_06855.
9) Deamino-NAD+ => NAD+. ATP + Deamino-NAD+ + Ammonia <=> AMP + Diphosphate + NAD+ (R00189, EC 6.3.1.5). Catalysed by NAD+ synthase: nadE (HX109_09585).

[Thiamine biosynthesis, prokaryotes, AIR (+ DXP/tyrosine) => TMP/TPP (module M00127, partly present)]
1) Sulfur-carrier protein => Adenylyl-[sulfur-carrier protein]. Reaction R07459.
2) Adenylyl-[sulfur-carrier protein] => Thiocarboxy-[sulfur-carrier protein]. Reaction R07461.
3) New starting compound: L-Tyrosine => Iminoglycine. L-Tyrosine + S-Adenosyl-L-methionine + Reduced acceptor <=> Iminoglycine + 4-Cresol + 5'-Deoxyadenosine + L-Methionine + Acceptor (R10246, EC 4.1.99.19). Catalysed by 2-iminoacetate synthase: thiH (HX109_05150).
4) 1-Deoxy-D-xylulose 5-phosphate + Iminoglycine + Thiocarboxy-[sulfur-carrier protein] => 2-[(2R,5Z)-2-Carboxy-4-methylthiazol-5(2H)-ylidene]ethyl phosphate. 1-Deoxy-D-xylulose 5-phosphate + Iminoglycine + Thiocarboxy-[sulfur-carrier protein] <=> 2-[(2R,5Z)-2-Carboxy-4-methylthiazol-5(2H)-ylidene]ethyl phosphate + Sulfur-carrier protein + 2 H2O (R10247, EC 2.8.1.10). Catalysed by thiazole synthase: HX109_05155.
5) 2-[(2R,5Z)-2-Carboxy-4-methylthiazol-5(2H)-ylidene]ethyl phosphate => 2-(2-Carboxy-4-methylthiazol-5-yl)ethyl phosphate. Reaction R09977.
6) New starting compound: Aminoimidazole ribotide => 4-Amino-2-methyl-5-(phosphooxymethyl)pyrimidine. Aminoimidazole ribotide + S-Adenosyl-L-methionine <=> 4-Amino-2-methyl-5-(phosphooxymethyl)pyrimidine + 5'-Deoxyadenosine + L-Methionine + Formate + CO (R03472, EC 4.1.99.17). Catalysed by phosphomethylpyrimidine synthase: thiC (HX109_05175).
7) 4-Amino-2-methyl-5-(phosphooxymethyl)pyrimidine => 4-Amino-5-hydroxymethyl-2-methylpyrimidine diphosphate. ATP + 4-Amino-2-methyl-5-(phosphooxymethyl)pyrimidine <=> ADP + 4-Amino-5-hydroxymethyl-2-methylpyrimidine diphosphate (R04509, EC 2.7.4.7). Catalysed by hydroxymethylpyrimidine/phosphomethylpyrimidine kinase: HX109_05165.
8) 4-Amino-5-hydroxymethyl-2-methylpyrimidine diphosphate + 2-(2-Carboxy-4-methylthiazol-5-yl)ethyl phosphate => Thiamin monophosphate. 4-Amino-5-hydroxymethyl-2-methylpyrimidine diphosphate + 2-(2-Carboxy-4-methylthiazol-5-yl)ethyl phosphate <=> Thiamin monophosphate + Diphosphate + CO2 (R10712, EC 2.5.1.3). Catalysed by thiamine-phosphate pyrophosphorylase: HX109_05160, HX109_05170.
9) Thiamin monophosphate => Thiamin diphosphate. ATP + Thiamin monophosphate <=> ADP + Thiamin diphosphate (R00617, EC 2.7.4.16). Catalysed by thiamine-monophosphate kinase: thiL (HX109_06455).

[De novo pyrimidine biosynthesis, glutamine (+ PRPP) => UMP (module M00051, partly present)]
1) L-Glutamine => Carbamoyl phosphate. 2 ATP + L-Glutamine + HCO3- + H2O <=> 2 ADP + Orthophosphate + L-Glutamate + Carbamoyl phosphate (R00575, EC 6.3.5.5). Catalysed by carbamoyl-phosphate synthase large subunit: carB (HX109_01205); carbamoyl-phosphate synthase small subunit: carA (HX109_02720).
2) Carbamoyl phosphate => N-Carbamoyl-L-aspartate. Carbamoyl phosphate + L-Aspartate <=> Orthophosphate + N-Carbamoyl-L-aspartate (R01397, EC 2.1.3.2). Catalysed by aspartate carbamoyltransferase catalytic subunit: HX109_11930.
3) N-Carbamoyl-L-aspartate => (S)-Dihydroorotate. (S)-Dihydroorotate + H2O <=> N-Carbamoyl-L-aspartate (R01993, EC 3.5.2.3). Catalysed by dihydroorotase: HX109_05600, HX109_13345.
4) (S)-Dihydroorotate => Orotate. (S)-Dihydroorotate + Quinone <=> Orotate + Hydroquinone (R01868, EC 1.3.5.2). Catalysed by dihydroorotate dehydrogenase: HX109_11265.
5) Orotate + 5-Phospho-alpha-D-ribose 1-diphosphate => Orotidine 5'-phosphate. Orotidine 5'-phosphate + Diphosphate <=> Orotate + 5-Phospho-alpha-D-ribose 1-diphosphate (R01870, EC 2.4.2.10). Catalysed by orotate phosphoribosyltransferase: HX109_08750.
6) Orotidine 5'-phosphate => UMP. Orotidine 5'-phosphate <=> UMP + CO2 (R00965, EC 4.1.1.23). Catalysed by orotidine-5'-phosphate decarboxylase: pyrF (HX109_02055).

[Molybdenum cofactor biosynthesis, GTP => molybdenum cofactor (module M00880, partly present)]
1) GTP => (8S)-3',8-Cyclo-7,8-dihydroguanosine 5'-triphosphate. GTP + S-Adenosyl-L-methionine + Reduced acceptor <=> (8S)-3',8-Cyclo-7,8-dihydroguanosine 5'-triphosphate + 5'-Deoxyadenosine + L-Methionine + Acceptor (R09394, EC 4.1.99.22). Catalysed by GTP 3',8-cyclase: moaA (HX109_04060).
2) (8S)-3',8-Cyclo-7,8-dihydroguanosine 5'-triphosphate => Precursor Z. (8S)-3',8-Cyclo-7,8-dihydroguanosine 5'-triphosphate + H2O <=> Precursor Z + Diphosphate (R11372, EC 4.6.1.17). Catalysed by cyclic pyranopterin monophosphate synthase: moaC (HX109_04055).
3) Precursor Z => Molybdopterin. Precursor Z + 2 Thiocarboxy-[sulfur-carrier protein] <=> Molybdopterin + 2 Sulfur-carrier protein (R09395, EC 2.8.1.12). Catalysed by molybdopterin synthase catalytic subunit: HX109_13815.
4) Molybdopterin => Adenylated molybdopterin. Reaction R09726.
5) Adenylated molybdopterin => Molybdoenzyme molybdenum cofactor. Adenylated molybdopterin + Molybdate <=> Molybdoenzyme molybdenum cofactor + AMP + H2O (R09735, EC 2.10.1.1). Catalysed by molybdopterin molybdotransferase: HX109_04035, HX109_13810.

[C1-unit interconversion, prokaryotes (module M00140, partly present)]
1) Tetrahydrofolate => 5,10-Methylenetetrahydrofolate. 5,10-Methylenetetrahydrofolate + Glycine + H2O <=> Tetrahydrofolate + L-Serine (R00945, EC 2.1.2.1). Catalysed by glycine hydroxymethyltransferase: HX109_00160.
2) 5,10-Methylenetetrahydrofolate <=> 5,10-Methenyltetrahydrofolate. 5,10-Methylenetetrahydrofolate + NADP+ <=> 5,10-Methenyltetrahydrofolate + NADPH (R01220, EC 1.5.1.5). Catalysed by methylenetetrahydrofolate dehydrogenase (NADP+) / methenyltetrahydrofolate cyclohydrolase: HX109_02630.
3) 5,10-Methenyltetrahydrofolate <=> 10-Formyltetrahydrofolate. 5,10-Methenyltetrahydrofolate + H2O <=> 10-Formyltetrahydrofolate + H+ (R01655, EC 3.5.4.9). Catalysed by methylenetetrahydrofolate dehydrogenase (NADP+) / methenyltetrahydrofolate cyclohydrolase: HX109_02630.
4) 10-Formyltetrahydrofolate => Tetrahydrofolate. Reaction R00943.

[Further reactions]
- 2-Methoxy-6-all-trans-polyprenyl-1,4-benzoquinol => 5-Methoxy-2-methyl-3-(all-trans-polyprenyl)benzene-1,4-diol. S-Adenosyl-L-methionine + 2-Methoxy-6-all-trans-polyprenyl-1,4-benzoquinol <=> S-Adenosyl-L-homocysteine + 5-Methoxy-2-methyl-3-(all-trans-polyprenyl)benzene-1,4-diol (R09737, EC 2.1.1.201). Catalysed by demethylmenaquinone methyltransferase / 2-methoxy-6-polyprenyl-1,4-benzoquinol methylase: ubiE.
- Cob(II)yrinate a,c diamide => Adenosyl cobyrinate a,c diamide. 2 ATP + 2 Cob(II)yrinate a,c diamide + [Reduced NADPH---hemoprotein reductase] <=> 2 Triphosphate + 2 Adenosyl cobyrinate a,c diamide + [Oxidized NADPH---hemoprotein reductase] (R12184, EC 2.5.1.17). Catalysed by cob(I)alamin adenosyltransferase: HX109_02250.
- Coproporphyrin III => Fe-coproporphyrin III. Fe-coproporphyrin III + 2 H+ <=> Coproporphyrin III + Fe2+ (R11329, EC 4.99.1.9). Catalysed by protoporphyrin/coproporphyrin ferrochelatase: hemH.
- D-Fructose 6-phosphate => D-Mannose 6-phosphate. D-Mannose 6-phosphate <=> D-Fructose 6-phosphate (R00772, EC 5.3.1.8). Catalysed by mannose-6-phosphate isomerase: HX109_08225.
- UDP-glucose => UDP-glucuronate. UDP-glucose + H2O + 2 NAD+ <=> UDP-glucuronate + 2 NADH + 2 H+ (R00286, EC 1.1.1.22). Catalysed by UDPglucose 6-dehydrogenase: HX109_14915.
- D-Glucuronate => L-Gulonate. L-Gulonate + NADP+ <=> D-Glucuronate + NADPH + H+ (R01481, EC 1.1.1.2). Catalysed by alcohol dehydrogenase (NADP+): HX109_02405.
- L-Gulonate => L-Gulono-1,4-lactone. L-Gulono-1,4-lactone + H2O <=> L-Gulonate (R02933, EC 3.1.1.17). Catalysed by gluconolactonase: HX109_13030.
- 2-Oxo-3-hydroxy-4-phosphobutanoate <=> O-Phospho-4-hydroxy-L-threonine. O-Phospho-4-hydroxy-L-threonine + 2-Oxoglutarate <=> 2-Oxo-3-hydroxy-4-phosphobutanoate + L-Glutamate (R05085, EC 2.6.1.52). Catalysed by phosphoserine aminotransferase: serC (HX109_14185).
- 3-Amino-2-oxopropyl phosphate => Pyridoxine phosphate. 3-Amino-2-oxopropyl phosphate + 1-Deoxy-D-xylulose 5-phosphate <=> Pyridoxine phosphate + Orthophosphate + 2 H2O (R05838, EC 2.6.99.2). Catalysed by pyridoxine 5-phosphate synthase: HX109_08525.
- Pyridoxine phosphate => Pyridoxal phosphate. Pyridoxine phosphate + Oxygen <=> Hydrogen peroxide + Pyridoxal phosphate (R00278, EC 1.4.3.5). Catalysed by pyridoxamine 5'-phosphate oxidase: pdxH (HX109_11945), HX109_15790.
- 3-Aminopropanal => beta-Alanine. 3-Aminopropanal + NAD+ + H2O <=> beta-Alanine + NADH + H+ (R00904, EC 1.2.1.3). Catalysed by aldehyde dehydrogenase (NAD+): HX109_03720, HX109_12425.
- 8-Amino-7-(carboxyamino)nonanoate => Dethiobiotin. 8-Amino-7-(carboxyamino)nonanoate + ATP <=> Dethiobiotin + ADP + Orthophosphate (R12934, EC 6.3.3.3). Catalysed by dethiobiotin synthetase: bioD.
- gamma-L-Glutamyl-L-cysteine => Glutathione. ATP + gamma-L-Glutamyl-L-cysteine + Glycine <=> ADP + Orthophosphate + Glutathione (R00497, EC 6.3.2.3). Catalysed by glutathione synthase: HX109_01040.
- Chorismate => 4-Amino-4-deoxychorismate. Chorismate + L-Glutamine <=> 4-Amino-4-deoxychorismate + L-Glutamate (R01716, EC 2.6.1.85). Catalysed by para-aminobenzoate synthetase component I: pabB (HX109_14470).
- Phylloquinol => Vitamin K1 epoxide. Gla protein + Vitamin K1 epoxide + H2O <=> Gla protein precursor + Phylloquinol + CO2 + Oxygen (R05144, EC 4.1.1.90). Catalysed by vitamin K-dependent gamma-carboxylase: HX109_07995.
- Heme => Heme O. Heme + H2O + trans,trans-Farnesyl diphosphate <=> Heme O + Diphosphate (R07411, EC 2.5.1.141). Catalysed by heme o synthase: cyoE (HX109_07740).
- Heme O => Heme A. Heme O + H2O + 2 Acceptor <=> Heme A + 2 Reduced acceptor (R07412, EC 1.17.99.9). Catalysed by heme a synthase: HX109_00410.
- GTP => 7,8-Dihydroneopterin 3'-triphosphate. GTP + H2O <=> 7,8-Dihydroneopterin 3'-triphosphate + Formate (R00424, EC 3.5.4.16). Catalysed by GTP cyclohydrolase IA: folE.
- 7,8-Dihydroneopterin 3'-triphosphate => 6-Pyruvoyltetrahydropterin. 7,8-Dihydroneopterin 3'-triphosphate <=> 6-Pyruvoyltetrahydropterin + Triphosphate (R04286, EC 4.2.3.12). Catalysed by 6-pyruvoyltetrahydropterin/6-carboxytetrahydropterin synthase: HX109_06345, HX109_08220.
- 4-Methyl-5-(2-phosphooxyethyl)thiazole + 4-Amino-5-hydroxymethyl-2-methylpyrimidine diphosphate => Thiamin monophosphate. 4-Amino-5-hydroxymethyl-2-methylpyrimidine diphosphate + 4-Methyl-5-(2-phosphooxyethyl)thiazole <=> Diphosphate + Thiamin monophosphate (R03223, EC 2.5.1.3). Catalysed by thiamine-phosphate pyrophosphorylase: HX109_05160, HX109_05170.
- Menaquinol => 2,3-Epoxymenaquinone. 2,3-Epoxymenaquinone + Gla protein + H2O <=> Menaquinol + Gla protein precursor + CO2 + Oxygen (R09991, EC 4.1.1.90). Catalysed by vitamin K-dependent gamma-carboxylase: HX109_07995.
- NAD+ => NADP+. ATP + NAD+ <=> ADP + NADP+ (R00104, EC 2.7.1.23). Catalysed by NAD+ kinase: HX109_08535.
- Dihydrofolate <=> Folate. Dihydrofolate + NAD+ <=> Folate + NADH + H+ (R02235, EC 1.5.1.3). Catalysed by dihydrofolate reductase: HX109_08580.
- Folate => Tetrahydrofolate. Tetrahydrofolate + 2 NAD+ <=> Folate + 2 NADH + 2 H+ (R00937, EC 1.5.1.3). Catalysed by dihydrofolate reductase: HX109_08580.
- Tetrahydrofolate <=> THF-L-glutamate. ATP + Tetrahydrofolate + L-Glutamate <=> ADP + Orthophosphate + THF-L-glutamate (R00942, EC 6.3.2.17). Catalysed by dihydrofolate synthase / folylpolyglutamate synthase: HX109_08325.
- Folate => Tetrahydrofolate. Tetrahydrofolate + 2 NADP+ <=> Folate + 2 NADPH + 2 H+ (R00940, EC 1.5.1.3). Catalysed by dihydrofolate reductase: HX109_08580.
- Dihydrofolate <=> Folate. Dihydrofolate + NADP+ <=> Folate + NADPH + H+ (R02236, EC 1.5.1.3). Catalysed by dihydrofolate reductase: HX109_08580.
- UDP-glucuronate <=> UDP-D-galacturonate (R01385, EC 5.1.3.6). Catalysed by UDP-glucuronate 4-epimerase: HX109_00370.
- 4-Amino-5-hydroxymethyl-2-methylpyrimidine => 4-Amino-2-methyl-5-(phosphooxymethyl)pyrimidine. ATP + 4-Amino-5-hydroxymethyl-2-methylpyrimidine <=> ADP + 4-Amino-2-methyl-5-(phosphooxymethyl)pyrimidine (R03471, EC 2.7.1.49). Catalysed by hydroxymethylpyrimidine/phosphomethylpyrimidine kinase: HX109_05165.
- Enzyme N6-(dihydrolipoyl)lysine <=> Enzyme N6-(lipoyl)lysine. Enzyme N6-(dihydrolipoyl)lysine + NAD+ <=> Enzyme N6-(lipoyl)lysine + NADH + H+ (R07618, EC 1.8.1.4). Catalysed by dihydrolipoyl dehydrogenase: lpdA (HX109_02375), lpdA (HX109_13320).
- L-Methionine => S-Adenosyl-L-methionine. Orthophosphate + Diphosphate + S-Adenosyl-L-methionine <=> ATP + L-Methionine + H2O (R00177, EC 2.5.1.6). Catalysed by S-adenosylmethionine synthetase: HX109_09385.
- Nicotinamide => Nicotinate. Nicotinamide + H2O <=> Nicotinate + Ammonia (R01268, EC 3.5.1.19). Catalysed by nicotinamidase/pyrazinamidase: HX109_06380.
- Nicotinate => Nicotinate D-ribonucleotide. Nicotinate D-ribonucleotide + Diphosphate + ADP + Orthophosphate <=> Nicotinate + 5-Phospho-alpha-D-ribose 1-diphosphate + ATP + H2O + H+ (R01724, EC 6.3.4.21). Catalysed by nicotinate phosphoribosyltransferase: pncB (HX109_09480).
- Cob(I)alamin => Cobamide coenzyme. ATP + Cob(I)alamin <=> Triphosphate + Cobamide coenzyme (R01492, EC 2.5.1.17). Catalysed by cob(I)alamin adenosyltransferase: HX109_02250.
- 3-(4-Hydroxyphenyl)pyruvate => Homogentisate. 3-(4-Hydroxyphenyl)pyruvate + Oxygen <=> Homogentisate + CO2 (R02521, EC 1.13.11.27). Catalysed by 4-hydroxyphenylpyruvate dioxygenase: hppD (HX109_07245).
- L-Cysteine => [Enzyme]-S-sulfanylcysteine. [Enzyme]-cysteine + L-Cysteine <=> [Enzyme]-S-sulfanylcysteine + L-Alanine (R07460, EC 2.8.1.7). Catalysed by cysteine desulfurase: HX109_00425.
- 7,8-Dihydrobiopterin => Tetrahydrobiopterin. Tetrahydrobiopterin + NADP+ <=> 7,8-Dihydrobiopterin + NADPH + H+ (R11765, EC 1.5.1.3). Catalysed by dihydrofolate reductase: HX109_08580.
- THF-polyglutamate <=> THF-polyglutamate. ATP + THF-polyglutamate(n) + L-Glutamate <=> ADP + Orthophosphate + THF-polyglutamate(n+1) (R04241, EC 6.3.2.17). Catalysed by dihydrofolate synthase / folylpolyglutamate synthase: HX109_08325.

[Modules complete in this genome]
- Adenine ribonucleotide biosynthesis, IMP => ADP,ATP (M00049)
- Pyrimidine ribonucleotide biosynthesis, UMP => UDP/UTP,CDP/CTP (M00052)
- Pantothenate biosynthesis, valine/L-aspartate => pantothenate (M00119)
- Coenzyme A biosynthesis, pantothenate => CoA (M00120)
- Biotin biosynthesis, pimeloyl-ACP/CoA => biotin (M00123)
- Lipoic acid biosynthesis, plants and bacteria, octanoyl-ACP => dihydrolipoyl-E2/H (M00881)
